One subsystem of Path2Models BMID000000142680, a genome-scale metabolic model of Candidatus Kinetoplastibacterium blastocrithidii TCC012E: 13 reactions and 12 genes.
The model assigns no subsystems; reactions are grouped by the KEGG pathway of their KEGG reaction, so a group may be only a fragment of its pathway. Arrows are two-way because the pipeline did not curate directions.

1. ATP:L-aspartate 4-phosphotransferase, EC 2.7.2.4
   ATP + L-aspartate(1-) <-> 4-phosphonato-L-aspartic acid(2-) + ADP  (intracellular)
   Genes: BCUE_0398

2. L-Aspartate-4-semialdehyde:NADP+ oxidoreductase (phosphorylating), EC 1.2.1.11
   H(+) + 4-phosphonato-L-aspartic acid(2-) + NADPH <-> L-aspartate 4-semialdehyde + NADP(+) + phosphate  (intracellular)
   Genes: BCUE_0454

3. L-Homoserine:NAD+ oxidoreductase, EC 1.1.1.3
   H(+) + NADH(2-) + L-aspartate 4-semialdehyde <-> L-homoserine zwitterion + NAD(+)  (intracellular)
   Genes: BCUE_0615

4. L-homoserine:NADP+ oxidoreductase, EC 1.1.1.3
   H(+) + L-aspartate 4-semialdehyde + NADPH <-> L-homoserine zwitterion + NADP(+)  (intracellular)
   Genes: BCUE_0615

5. 2,3,4,5-Tetrahydrodipicolinate:NADP+ oxidoreductase, EC 1.3.1.26
   H(+) + NADPH + (S)-2,3-dihydrodipicolinate <-> (S)-2,3,4,5-tetrahydrodipicolinate(2-) + NADP(+)  (intracellular)
   Genes: BCUE_0811

6. 2,3,4,5-Tetrahydrodipicolinate:NAD+ oxidoreductase, EC 1.3.1.26
   H(+) + NADH(2-) + (S)-2,3-dihydrodipicolinate <-> (S)-2,3,4,5-tetrahydrodipicolinate(2-) + NAD(+)  (intracellular)
   Genes: BCUE_0811

7. Succinyl-CoA:2,3,4,5-tetrahydropyridine-2,6-dicarboxylate N-succinyltransferase, EC 2.3.1.117
   H2O + (S)-2,3,4,5-tetrahydrodipicolinate(2-) + succinyl-CoA(5-) <-> CoA + L-2-succinylamino-6-oxoheptanedioate(3-)  (intracellular)
   Genes: BCUE_0472

8. N-Succinyl-L-2,6-diaminoheptanedioate:2-oxoglutarate amino-transferase, EC 2.6.1.17
   L-2-succinylamino-6-oxoheptanedioate(3-) + L-glutamate <-> N-(3-carboxylatopropionyl)-LL-2,6-diaminopimelate(2-) + 2-oxoglutarate  (intracellular)
   Genes: BCUE_0215 or BCUE_0473

9. L-2-aminoadipate:2-oxoglutarate aminotransferase, EC 2.6.1.39
   2-oxoglutarate + L-2-aminoadipate <-> 2-oxoadipate(2-) + L-glutamate  (intracellular)
   Genes: BCUE_0135

10. N-Succinyl-LL-2,6-diaminoheptanedioate amidohydrolase, EC 3.5.1.18
   succinate(2-) + (2S,6S)-2,6-diaminopimelic acid dizwitterion <-> N-(3-carboxylatopropionyl)-LL-2,6-diaminopimelate(2-) + H2O  (intracellular)
   Genes: BCUE_0471

11. L-aspartate-4-semialdehyde hydro-lyase [adding pyruvate and cyclizing; (2S,4S)-4-hydroxy-2,3,4,5-tetrahydrodipicolinate-forming], EC 4.3.3.-, 4.3.3.7
   pyruvate + L-aspartate 4-semialdehyde <-> H(+) + H2O + (4S)-4-hydroxy-2,3,4,5-tetrahydro-(2S)-dipicolinate  (intracellular)
   Genes: BCUE_0380

12. LL-2,6-Diaminoheptanedioate 2-epimerase, EC 5.1.1.7
   (2S,6S)-2,6-diaminopimelic acid dizwitterion <-> meso-2,6-diaminopimelic acid dizwitterion  (intracellular)
   Genes: BCUE_0118

13. meso-2,6-diaminoheptanedioate carboxy-lyase (L-lysine-forming), EC 4.1.1.20
   H(+) + meso-2,6-diaminopimelic acid dizwitterion <-> CO(2) + L-lysinium(1+)  (intracellular)
   Genes: BCUE_0149

Subsystem: Lysine biosynthesis